Arginine biosynthesis - Staphylococcus aureus subsp. aureus 71193 (MSSA)
KEGG pathway sud00220
Organism: Staphylococcus aureus subsp. aureus 71193 (MSSA) (Prokaryotes > Bacteria > Bacilli > Staphylococcus)
Genes are placed on KEGG's reference pathway by orthology. The organism may not use every step.
Class: Metabolism > Amino acid metabolism

Arginine biosynthesis, ornithine => arginine (module M00844, complete in this genome):
(1) Carbamoyl phosphate + L-Ornithine => L-Citrulline. Carbamoyl phosphate + L-Ornithine <=> Orthophosphate + L-Citrulline (R01398, EC 2.1.3.3). Catalysed by ornithine carbamoyltransferase: ST398NM01_1163, ST398NM01_2684.
(2) L-Citrulline + L-Aspartate => N-(L-Arginino)succinate. ATP + L-Citrulline + L-Aspartate <=> AMP + Diphosphate + N-(L-Arginino)succinate (R01954, EC 6.3.4.5). Catalysed by argininosuccinate synthase: ST398NM01_0944.
(3) N-(L-Arginino)succinate => L-Arginine + Fumarate. N-(L-Arginino)succinate <=> Fumarate + L-Arginine (R01086, EC 4.3.2.1). Catalysed by argininosuccinate lyase: ST398NM01_0943.

Ornithine-ammonia cycle (module M00978, partly present):
(1) Ammonia => L-Glutamine. ATP + L-Glutamate + Ammonia <=> ADP + Orthophosphate + L-Glutamine (R00253, EC 6.3.1.2). Catalysed by glutamine synthetase: ST398NM01_1311.
(2) L-Glutamine => Carbamoyl phosphate. 2 ATP + L-Glutamine + HCO3- + H2O <=> 2 ADP + Orthophosphate + L-Glutamate + Carbamoyl phosphate (R00575, EC 6.3.5.5). Catalysed by carbamoyl-phosphate synthase large subunit: ST398NM01_1200; carbamoyl-phosphate synthase small subunit: ST398NM01_1199.
(3) Carbamoyl phosphate => L-Citrulline. Reaction R01398 (ST398NM01_1163, ST398NM01_2684), as in step 1 of module M00844.
(4) L-Citrulline => N-(L-Arginino)succinate. Reaction R01954 (ST398NM01_0944), as in step 2 of module M00844.
(5) N-(L-Arginino)succinate => L-Arginine. Reaction R01086 (ST398NM01_0943), as in step 3 of module M00844.
(6) L-Arginine => CO2 + Ammonia. Reaction R13308. No gene is listed for this step.

Ornithine biosynthesis, glutamate => ornithine (module M00028, partly present):
(1) L-Glutamate => N-Acetyl-L-glutamate. Acetyl-CoA + L-Glutamate <=> CoA + N-Acetyl-L-glutamate (R00259, EC 2.3.1.1). Catalysed by glutamate N-acetyltransferase / amino-acid N-acetyltransferase: ST398NM01_0198.
(2) N-Acetyl-L-glutamate => N-Acetyl-L-glutamate 5-phosphate. ATP + N-Acetyl-L-glutamate <=> ADP + N-Acetyl-L-glutamate 5-phosphate (R02649, EC 2.7.2.8). Catalysed by acetylglutamate kinase: ST398NM01_0196.
(3) N-Acetyl-L-glutamate 5-phosphate => N-Acetyl-L-glutamate 5-semialdehyde. N-Acetyl-L-glutamate 5-semialdehyde + Orthophosphate + NADP+ <=> N-Acetyl-L-glutamate 5-phosphate + NADPH + H+ (R03443, EC 1.2.1.38). Catalysed by N-acetyl-gamma-glutamyl-phosphate reductase: ST398NM01_0199.
(4) N-Acetyl-L-glutamate 5-semialdehyde => N-Acetylornithine. Reaction R02283. No gene is listed for this step.
(5) N-Acetylornithine <=> L-Ornithine. N-Acetylornithine + L-Glutamate <=> L-Ornithine + N-Acetyl-L-glutamate (R02282, EC 2.3.1.35). Catalysed by glutamate N-acetyltransferase / amino-acid N-acetyltransferase: ST398NM01_0198.

Further reactions:
* L-Arginine => L-Ornithine + Urea. L-Arginine + H2O <=> L-Ornithine + Urea (R00551, EC 3.5.3.1). Catalysed by arginase: ST398NM01_2219.
* L-Glutamate <=> Ammonia. L-Glutamate + NAD+ + H2O <=> 2-Oxoglutarate + Ammonia + NADH + H+ (R00243, EC 1.4.1.2). Catalysed by glutamate dehydrogenase: ST398NM01_0941.
* Ammonia <=> Carbamoyl phosphate. ATP + Ammonia + HCO3- <=> ADP + Carbamoyl phosphate + H2O (R00150, EC 2.7.2.2). Catalysed by carbamate kinase: ST398NM01_1164, ST398NM01_2682.
* L-Arginine <=> L-Citrulline. L-Arginine + H2O <=> L-Citrulline + Ammonia (R00552, EC 3.5.3.6). Catalysed by arginine deiminase: ST398NM01_2685.
* L-Arginine <=> L-Citrulline. 2 L-Arginine + 3 Reduced flavodoxin + 4 Oxygen <=> 2 L-Citrulline + 2 Nitric oxide + 3 Oxidized flavodoxin + 4 H2O (R11711, EC 1.14.14.47). Catalysed by nitric-oxide synthase, bacterial: ST398NM01_2009.
* L-Glutamine => Ammonia. L-Glutamine + H2O <=> L-Glutamate + Ammonia (R00256, EC 3.5.1.2, 6.3.5.5). Catalysed by carbamoyl-phosphate synthase large subunit: ST398NM01_1200; carbamoyl-phosphate synthase small subunit: ST398NM01_1199; phosphoribosylformylglycinamidine synthase subunit PurQ / glutaminase: ST398NM01_1066.
* Urea => Ammonia + HCO3-. Urea + 2 H2O <=> HCO3- + 2 Ammonia (R13420, EC 3.5.1.5). Catalysed by urease subunit alpha: ST398NM01_2340; urease subunit beta: ST398NM01_2339; urease subunit gamma: ST398NM01_2338.

Modules complete in this genome:
* Arginine biosynthesis, ornithine => arginine (M00844)
